pyrimidine ribonucleosides salvage II in an organism or community that the file does not name
Subsystem of ecoli (jotech/gapseq), a genome-scale metabolic model of an organism or community that the file does not name. It holds 5 reactions and 7 genes.

reaction | equation | compartment | EC | gene rule | PMID
Cytidine aminohydrolase | H2O + H+ + Cytidine => NH3 + Uridine | cytosol | 3.5.4.5 | NP_416648.1 | -
Uridine ribohydrolase | H2O + Uridine <=> Uracil + D-Ribose | cytosol | 3.2.2.3 | NP_414555.1 or NP_414571.1 or NP_415183.1 or NP_415184.1 or NP_416667.1 or NP_417021.1 | -
Uridine ribohydrolase | H2O + Uridine <=> Uracil + beta-D-Ribofuranose | cytosol | 3.2.2.3 | NP_414555.1 or NP_414571.1 or NP_415183.1 or NP_415184.1 or NP_416667.1 or NP_417021.1 | -
Deoxycytidine aminohydrolase | H2O + H+ + Deoxycytidine => NH3 + Deoxyuridine | cytosol | 3.5.4.5 | NP_416648.1 | -
5'-deoxy-5-fluorocytidine aminohydrolase | H2O + H+ + 5'-Deoxy-5-fluorocytidine => NH3 + Doxifluridine | cytosol | 3.5.4.5 | NP_416648.1 | -